Context-specific HBEC model from Recon3D via FASTCORE (MSBIDynamics/HMPV-Host-VBOF): C4 photosynthetic carbon assimilation cycle, NAD-ME type
Organism: Homo sapiens
2 reactions.
The model file names no subsystems; reactions are grouped by the subsystem or pathway that their identifiers have in BiGG, VMH, KEGG or MetaCyc, so a group may be only a fragment of its pathway.

Boundary reactions, extracellular space, both ways: L-Aspartate; L-Alanine.